S1SBMLmodel (Benjamin-Reyes-S/MitoCore-curation-workflow): Boundary Conditions - Misc
Organism: Homo sapiens
19 reactions.

1. r0899 Beta-alanine
   beta-Alanine [cytosol] -> beta-Alanine [external] Closed in the default model.

2. FE2t iron (II) transport
   Fe2 [external] <-> Fe2 [cytosol]

3. H2Ot H2O transport via diffusion
   H2O [external] <-> H2O [cytosol]

4. Hct MitoCore Proton escape - cytosolic
   H [external] <-> H [cytosol]

5. Hmt MitoCore Proton escape - mitochondrial
   H [external] <-> H [mitochondrion]

6. SO3t MitoCore Sulfite
   Sulfite [external] -> Sulfite [cytosol] Closed in the default model.

7. TSULt MitoCore Thiosulfate
   Thiosulfate [external] <-> Thiosulfate [cytosol]

8. r0940 hydrogen sulfide
   Hydrogen sulfide [cytosol] <-> Hydrogen sulfide [external]

9. CYANt Cyanide transport via diffusion (extracellular to cytosol)
   Cyanide ion [external] <-> Cyanide ion [cytosol]

10. TCYNTt Thiocyanate
   Thiocyanate [cytosol] <-> Thiocyanate [external]

11. r1423 Phosphate facilitated diffusion
   Orthophosphate [cytosol] <-> Orthophosphate [external]

12. FORt MitoCore Formate
   Formate [external] -> Formate [cytosol] Closed in the default model.

13. FOLt MitoCore Folate
   Folate [external] -> Folate [cytosol] Closed in the default model.

14. NADHt MitoCore NADH pool
   NADH [external] -> NADH [cytosol] Closed in the default model.

15. NADt MitoCore NAD+ pool
   NAD [external] <-> NAD [cytosol]

16. NADHtm MitoCore NADH pool mitochondrial
   NADH [external] -> NADH [mitochondrion] Closed in the default model.

17. NADtm MitoCore NAD+ pool mitochondrial
   NAD [external] -> NAD [mitochondrion] Closed in the default model.

18. COt CO transporter via diffusion
   CO [cytosol] <-> CO [external]

19. NOt NO transport (diffusion)
   Nitric oxide [external] <-> Nitric oxide [cytosol]